iCTH669 (maranasgroup/iCTH669): Nucleotide Salvage Pathway
Organism: an organism or community that the file does not name
69 reactions and 32 genes.
The model file names no subsystems; reactions are grouped by the subsystem or pathway that their identifiers have in BiGG, VMH, KEGG or MetaCyc, so a group may be only a fragment of its pathway.

reaction | equation | compartment | EC | gene rule | PMID
RNTR1: Ribonucleoside triphosphate reductase  ATP | ATP_c + Reduced thioredoxin => dATP_c + H2O_c + Oxidized thioredoxin | cytosol | 1.17.4.2 | GenBank_anaerobic_ribonucleoside__triphosphate_reductase_Clo1313_1580 | -
NTPP5: Nucleoside triphosphate pyrophosphorylase (datp) | dATP_c + H2O_c => dAMP_c + H plus c + PPi_c | cytosol | 3.6.1.9, 3.6.1.19 | GenBank_MazG_family_protein_Clo1313_0245 | -
DADK: Deoxyadenylate kinase | ATP_c + dAMP_c => ADP_c + dADP_c | cytosol | 2.7.4.3, 2.7.4.11 | GenBank_adenylate_kinase_Clo1313_0466 | -
ADK1: Adenylate kinase | AMP_c + ATP_c <=> 2 ADP_c | cytosol | 2.7.4.3 | GenBank_adenylate_kinase_Clo1313_0466 | -
NDPK2: Nucleoside-diphosphate kinase (ATP:UDP) | ATP_c + UDP_c <=> ADP_c + UTP_c | cytosol | 2.7.4.6 | GenBank_Nucleoside__diphosphate_kinase_Clo1313_1508 | -
UMPK: UMP kinase | ATP_c + UMP_c <=> ADP_c + UDP_c | cytosol | 2.7.4.4, 2.7.4.14, 2.7.4.22 | GenBank_uridylate_kinase_Clo1313_1211 | -
NDPK1: Nucleoside-diphosphate kinase (ATP:GDP) | ATP_c + GDP_c <=> ADP_c + GTP_c | cytosol | 2.7.4.6 | GenBank_Nucleoside__diphosphate_kinase_Clo1313_1508 | -
GK1: Guanylate kinase (GMP:ATP) | ATP_c + GMP_c <=> ADP_c + GDP_c | cytosol | 2.7.4.8, 2.7.4.12 | GenBank_guanylate_kinase_Clo1313_0941 | -
CYTK1: Cytidylate kinase (CMP) | ATP_c + CMP_c <=> ADP_c + CDP_c | cytosol | 2.7.4.14, 2.7.4.25 | GenBank_cytidylate_kinase_Clo1313_1512 | -
NDPK3: Nucleoside-diphosphate kinase (ATP:CDP) | ATP_c + CDP_c <=> ADP_c + CTP_c | cytosol | 2.7.4.6 | GenBank_Nucleoside__diphosphate_kinase_Clo1313_1508 | -
RNDR1n: Ribonucleoside diphosphate reductase  nuclear | ADP_c + Reduced thioredoxin => dADP_c + H2O_c + Oxidized thioredoxin | cytosol | 1.17.4.1 | GenBank_ribonucleoside__diphosphate_reductase,_adenosylcobalamin__dependent_Clo1313_2179 | -
NDPK8: Nucleoside-diphosphate kinase | ATP_c + dADP_c => ADP_c + dATP_c | cytosol | 2.7.4.6 | GenBank_Nucleoside__diphosphate_kinase_Clo1313_1508 | -
DTMPK: DTMP kinase | ATP_c + dTMP_c <=> ADP_c + dTDP_c | cytosol | 2.7.4.9, 2.7.4.12 | GenBank_thymidylate_kinase_Clo1313_2765 | -
URIDK2r: Uridylate kinase (dUMP) | ATP_c + dUMP_c <=> ADP_c + dUDP_c | cytosol | 2.7.4.13, 2.7.4.4, 2.7.4.9 | GenBank_thymidylate_kinase_Clo1313_2765 | -
NDPK6: Nucleoside-diphosphate kinase (ATP:dUDP) | ATP_c + dUDP_c => ADP_c + dUTP_c | cytosol | 2.7.4.6 | GenBank_Nucleoside__diphosphate_kinase_Clo1313_1508 | -
DUTPDP: DUTP diphosphatase | dUTP_c + H2O_c => dUMP_c + H plus c + PPi_c | cytosol | 3.6.1.19, 3.6.1.23 | GenBank_deoxyuridine_5'__triphosphate_nucleotidohydrolase_Dut_Clo1313_2743 | -
TMDS: Thymidylate synthase | dUMP_c + 5 10 Methylenetetrahydrofolate c => Dihydrofolate_c + dTMP_c | cytosol | 2.1.1.45 | GenBank_thymidylate_synthase_Clo1313_1030 | -
NTD5: 5'-nucleotidase (dTMP) | dTMP_c + H2O_c => Thymidine_c + Phosphate_c | cytosol | 3.1.3.35, 3.1.3.5, 3.1.3.89 | GenBank_metal_dependent_phosphohydrolase_Clo1313_3022 | -
PUNP1: Purine-nucleoside phosphorylase (Adenosine) | Adenosine_c + Phosphate_c <=> Adenine_c + Ribose 1 phosphate c | cytosol | 2.4.2.1 | GenBank_protein_of_unknown_function_DUF152_Clo1313_1306 or GenBank_purine_nucleoside_phosphorylase_I,_inosine_and_guanosine__specific_Clo1313_1056 or GenBank_purine_nucleoside_phosphorylase_Clo1313_2341 | -
ADPT: Adenine phosphoribosyltransferase | Adenine_c + 5-Phospho-alpha-D-ribose 1-diphosphate => AMP_c + H plus c + PPi_c | cytosol | 2.4.2.7, 2.4.2.8 | GenBank_adenine_phosphoribosyltransferase_Clo1313_0908 or GenBank_hypoxanthine_phosphoribosyltransferase_Clo1313_2927 | -
CYTD: Cytidine deaminase | Cytidine_c + H2O_c + H plus c => NH3_c + Uridine_c | cytosol | 3.5.4.5 | GenBank_cytidine_deaminase_Clo1313_1145 or GenBank_cytidine_deaminase_Clo1313_2348 | -
ADA: adenosine deaminase | Adenosine_c + H2O_c + H plus c <=> Inosine_c + NH3_c | cytosol | 3.5.4.4 | GenBank_protein_of_unknown_function_DUF152_Clo1313_1306 | -
PUNP5: Purine-nucleoside phosphorylase (Inosine) | Inosine_c + Phosphate_c <=> HYXN_c + Ribose 1 phosphate c | cytosol | 2.4.2.1, 2.4.2.15 | GenBank_protein_of_unknown_function_DUF152_Clo1313_1306 or GenBank_purine_nucleoside_phosphorylase_I,_inosine_and_guanosine__specific_Clo1313_1056 or GenBank_purine_nucleoside_phosphorylase_Clo1313_2341 | -
PUNP6: Purine-nucleoside phosphorylase (Deoxyinosine) | Deoxyinosine_c + Phosphate_c <=> deoxyribose 1 phosphate c + HYXN_c | cytosol | 2.4.2.1, 2.4.2.4 | GenBank_protein_of_unknown_function_DUF152_Clo1313_1306 or GenBank_purine_nucleoside_phosphorylase_I,_inosine_and_guanosine__specific_Clo1313_1056 or GenBank_purine_nucleoside_phosphorylase_Clo1313_2341 | -
PUNP4: Purine-nucleoside phosphorylase (Deoxyguanosine) | Deoxyguanosine_c + Phosphate_c <=> deoxyribose 1 phosphate c + Guanine_c | cytosol | 2.4.2.1, 2.4.2.4 | GenBank_protein_of_unknown_function_DUF152_Clo1313_1306 or GenBank_purine_nucleoside_phosphorylase_I,_inosine_and_guanosine__specific_Clo1313_1056 or GenBank_purine_nucleoside_phosphorylase_Clo1313_2341 | -
DURIPP: Deoxyuridine phosphorylase | Deoxyuridine_c + Phosphate_c <=> deoxyribose 1 phosphate c + Uracil_c | cytosol | 2.4.2.1, 2.4.2.4, 2.4.2.23 | GenBank_protein_of_unknown_function_DUF152_Clo1313_1306 or GenBank_purine_nucleoside_phosphorylase_I,_inosine_and_guanosine__specific_Clo1313_1056 or GenBank_purine_nucleoside_phosphorylase_Clo1313_2341 | -
PUNP2: Purine-nucleoside phosphorylase (Deoxyadenosine) | Deoxyadenosine_c + Phosphate_c <=> deoxyribose 1 phosphate c + Adenine_c | cytosol | 2.4.2.1 | GenBank_protein_of_unknown_function_DUF152_Clo1313_1306 or GenBank_purine_nucleoside_phosphorylase_I,_inosine_and_guanosine__specific_Clo1313_1056 or GenBank_purine_nucleoside_phosphorylase_Clo1313_2341 | -
TMDPP: Thymidine phosphorylase | Phosphate_c + Thymidine_c <=> deoxyribose 1 phosphate c + Thymine | cytosol | 2.4.2.4 | - | -
UPPRT: Uracil phosphoribosyltransferase | 5-Phospho-alpha-D-ribose 1-diphosphate + Uracil_c => H plus c + PPi_c + UMP_c | cytosol | 2.4.2.9 | GenBank_uracil_phosphoribosyltransferase_Clo1313_0185 or GenBank_phosphoribosyltransferase_Clo1313_1262 | -
DCTPD: DCTP deaminase | dCTP_c + H2O_c + H plus c => dUTP_c + NH3_c | cytosol | 3.5.4.13 | GenBank_deoxycytidine_triphosphate_deaminase_Clo1313_2239 | -
DCYTD: Deoxycytidine deaminase | Deoxycytidine_c + H2O_c + H plus c => Deoxyuridine_c + NH3_c | cytosol | 3.5.4.5, 3.5.4.14 | GenBank_cytidine_deaminase_Clo1313_1145 or GenBank_cytidine_deaminase_Clo1313_2348 | -
NTD1: 5'-nucleotidase (dUMP) | dUMP_c + H2O_c <=> Deoxyuridine_c + Phosphate_c | cytosol | 3.1.3.89 | GenBank_metal_dependent_phosphohydrolase_Clo1313_3022 | -
PUNP3: Purine-nucleoside phosphorylase (Guanosine) | Guanosine_c + Phosphate_c <=> Guanine_c + Ribose 1 phosphate c | cytosol | 2.4.2.1, 2.4.2.15 | GenBank_protein_of_unknown_function_DUF152_Clo1313_1306 or GenBank_purine_nucleoside_phosphorylase_I,_inosine_and_guanosine__specific_Clo1313_1056 or GenBank_purine_nucleoside_phosphorylase_Clo1313_2341 | -
PUNP7: Purine-nucleoside phosphorylase (Xanthosine) | Phosphate_c + Xanthosine_c <=> Ribose 1 phosphate c + xanthine | cytosol | 2.4.2.1, 2.4.2.- | GenBank_protein_of_unknown_function_DUF152_Clo1313_1306 or GenBank_purine_nucleoside_phosphorylase_I,_inosine_and_guanosine__specific_Clo1313_1056 or GenBank_purine_nucleoside_phosphorylase_Clo1313_2341 | -
PYNP2r: Pyrimidine-nucleoside phosphorylase (uracil) | Phosphate_c + Uridine_c <=> Ribose 1 phosphate c + Uracil_c | cytosol | 2.4.2.2 | GenBank_pyrimidine__nucleoside_phosphorylase_Clo1313_1545 | -
XPPT: Xanthine phosphoribosyltransferase | 5-Phospho-alpha-D-ribose 1-diphosphate + xanthine <=> PPi_c + xanthosin 5-phosphate (XMP) + H plus c | cytosol | 2.4.2.8, 2.4.2.22 | GenBank_hypoxanthine_phosphoribosyltransferase_Clo1313_2927 | -
HXPRT: Hypoxanthine phosphoribosyltransferase (Hypoxanthine) | HYXN_c + 5-Phospho-alpha-D-ribose 1-diphosphate <=> inosine monophosphate (IMP) + PPi_c + H plus c | cytosol | 2.4.2.8 | GenBank_hypoxanthine_phosphoribosyltransferase_Clo1313_2927 | -
NTD2: 5'-nucleotidase (UMP) | H2O_c + UMP_c => Phosphate_c + Uridine_c | cytosol | 3.1.3.5 | - | - Closed in the default model.
URIK1: Uridine kinase  ATPUridine | ATP_c + Uridine_c => ADP_c + H plus c + UMP_c | cytosol | 2.7.1.48 | GenBank_TGS_domain__containing_protein_Clo1313_1891 | -
URIK2: Uridine kinase (GTP:Uridine) | GTP_c + Uridine_c => GDP_c + H plus c + UMP_c | cytosol | 2.7.1.48 | GenBank_TGS_domain__containing_protein_Clo1313_1891 | -
RNDR2: Ribonucleoside-diphosphate reductase (GDP) | GDP_c + Reduced thioredoxin => dGDP_c + H2O_c + Oxidized thioredoxin | cytosol | 1.17.4.1 | GenBank_ribonucleoside__diphosphate_reductase,_adenosylcobalamin__dependent_Clo1313_2179 | -
NDPK5: Nucleoside-diphosphate kinase (ATP:dGDP) | ATP_c + dGDP_c => ADP_c + dGTP_c | cytosol | 2.7.4.6 | GenBank_Nucleoside__diphosphate_kinase_Clo1313_1508 | -
NTPP1: Nucleoside triphosphate pyrophosphorylase (dgtp) | dGTP_c + H2O_c => dGMP_c + H plus c + PPi_c | cytosol | 3.6.1.-, 3.6.1.19 | GenBank_NUDIX_hydrolase_Clo1313_1549 or GenBank_ribosome_small_subunit__dependent_GTPase_A_Clo1313_1662 or GenBank_maf_protein_Clo1313_2144 or GenBank_ribosome_small_subunit__dependent_GTPase_A_Clo1313_2278 | -
DGK1: Deoxyguanylate kinase (dGMP:ATP) | ATP_c + dGMP_c => ADP_c + dGDP_c | cytosol | 2.7.4.8, 2.7.4.12 | GenBank_guanylate_kinase_Clo1313_0941 | -
NTD8: 5'-nucleotidase (dGMP) | dGMP_c + H2O_c => Deoxyguanosine_c + Phosphate_c | cytosol | 3.1.3.5, 3.1.3.89 | GenBank_metal_dependent_phosphohydrolase_Clo1313_3022 | -
NTPTP1: Nucleoside triphosphate tripolyhydrolase | dGTP_c + H2O_c => Deoxyguanosine_c + Triphosphate_c | cytosol | 3.1.5.1 | GenBank_deoxyguanosinetriphosphate_triphosphohydrolase_Clo1313_1321 or GenBank_metal__dependent_phosphohydrolase_HD_sub_domain_Clo1313_2798 | -
NTPP2: Nucleoside triphosphate pyrophosphorylase (gtp) | GTP_c + H2O_c => GMP_c + H plus c + PPi_c | cytosol | 3.6.1.-, 3.6.1.8, 3.6.1.19 | GenBank_MazG_family_protein_Clo1313_0245 | -
NTPP3: Nucleoside triphosphate pyrophosphorylase (gtp) | dCTP_c + H2O_c => dCMP_c + H plus c + PPi_c | cytosol | 3.6.1.12, 3.6.1.65, 3.6.1.9 | GenBank_MazG_family_protein_Clo1313_0245 | -
CYTK2: Cytidylate kinase (dCMP) | ATP_c + dCMP_c => ADP_c + dCDP_c | cytosol | 2.7.4.14, 2.7.4.25 | GenBank_cytidylate_kinase_Clo1313_1512 | -
NDPK7: ATP:dCDP phosphotransferase | ATP_c + dCDP_c => ADP_c + dCTP_c | cytosol | 2.7.4.6 | GenBank_Nucleoside__diphosphate_kinase_Clo1313_1508 | -
NTPP4: Nucleoside triphosphate pyrophosphorylase (ctp) | CTP_c + H2O_c => CMP_c + H plus c + PPi_c | cytosol | 3.6.1.65, 3.6.1.8, 3.6.1.9 | GenBank_MazG_family_protein_Clo1313_0245 | -
NTD4: 5'-nucleotidase (CMP) | H2O_c + CMP_c => Phosphate_c + Cytidine_c | cytosol | 3.1.3.5, 3.1.3.91 | - | - Closed in the default model.
CYTDK1: ATP:cytidine 5'-phosphotransferase | ATP_c + Cytidine_c => ADP_c + CMP_c + H plus c | cytosol | 2.7.1.48 | GenBank_TGS_domain__containing_protein_Clo1313_1891 | -
CYTDK2: Cytidine kinase (GTP) | Cytidine_c + GTP_c => CMP_c + GDP_c + H plus c | cytosol | 2.7.1.48 | GenBank_TGS_domain__containing_protein_Clo1313_1891 | -
NTPP9: Nucleoside triphosphate pyrophosphorylase (itp) | H2O_c + ITP_c => H plus c + inosine monophosphate (IMP) + PPi_c | cytosol | 3.6.1.8, 3.6.1.19, 3.6.1.66 | GenBank_non__canonical_purine_NTP_pyrophosphatase,_rdgB/HAM1_family_Clo1313_2044 | -
ADPRDP: ADPribose diphosphatase | ADPribose_c + H2O_c => AMP_c + 2 H plus c + ribose 5 phosphate c | cytosol | 3.6.1.13, 3.6.1.21, 3.6.1.- | GenBank_NUDIX_hydrolase_Clo1313_1549 | -
NTPP6: Nucleoside triphosphate pyrophosphorylase (atp) | ATP_c + H2O_c => AMP_c + H plus c + PPi_c | cytosol | 3.6.1.8, 3.6.1.9 | GenBank_MazG_family_protein_Clo1313_0245 | -
NTPP7: Nucleoside triphosphate pyrophosphorylase (dttp) | TTP_c + H2O_c => dTMP_c + H plus c + PPi_c | cytosol | 3.6.1.19, 3.6.1.9 | GenBank_MazG_family_protein_Clo1313_0245 | -
NTD3: 5'-nucleotidase (dCMP) | dTMP_c + H2O_c => Thymidine_c + Phosphate_c | cytosol | 3.1.3.5, 3.1.3.89 | GenBank_metal_dependent_phosphohydrolase_Clo1313_3022 | -
NTPP8: Nucleoside triphosphate pyrophosphorylase (dttp) | TTP_c + H2O_c => dTMP_c + H plus c + PPi_c | cytosol | 3.6.1.8, 3.6.1.9 | GenBank_MazG_family_protein_Clo1313_0245 | -
NTPP11: Nucleoside triphosphate pyrophosphorylase (xtp) | H2O_c + XTP_c => 2 H plus c + PPi_c + xanthosin 5-phosphate (XMP) | cytosol | 3.6.1.-, 3.6.1.66 | GenBank_non__canonical_purine_NTP_pyrophosphatase,_rdgB/HAM1_family_Clo1313_2044 | -
NTPP10: Nucleoside triphosphate pyrophosphorylase (ditp) | dITP_c + H2O_c => dIMP_c + H plus c + PPi_c | cytosol | 3.6.1.-, 3.6.1.66 | GenBank_non__canonical_purine_NTP_pyrophosphatase,_rdgB/HAM1_family_Clo1313_2044 | -
NTP3: Nucleoside-triphosphatase (GTP) | GTP_c + H2O_c => GDP_c + Phosphate_c + H plus c | cytosol | 3.6.1.15, 3.6.1.5, 3.6.5.1, 3.6.5.2, 3.6.5.3, 3.6.5.4, 3.6.5.5, 3.6.5.6 | GenBank_signal_recognition_particle_protein_Clo1313_1452 | -
NDPK4: Nucleoside-diphosphate kinase (ATP:dTDP) | ATP_c + dTDP_c => ADP_c + TTP_c | cytosol | 2.7.4.6 | GenBank_Nucleoside__diphosphate_kinase_Clo1313_1508 | -
RNTR3: Ribonucleoside triphosphate reductase  CTP | CTP_c + Reduced thioredoxin => dCTP_c + H2O_c + Oxidized thioredoxin | cytosol | 1.17.4.2 | GenBank_anaerobic_ribonucleoside__triphosphate_reductase_Clo1313_1580 | -
RNDR3: Ribonucleoside-diphosphate reductase (CDP) | CDP_c + Reduced thioredoxin => dCDP_c + H2O_c + Oxidized thioredoxin | cytosol | 1.17.4.1 | GenBank_ribonucleoside__diphosphate_reductase,_adenosylcobalamin__dependent_Clo1313_2179 | -
RNTR2: Ribonucleoside triphosphate reductase  GTP | GTP_c + Reduced thioredoxin => dGTP_c + H2O_c + Oxidized thioredoxin | cytosol | 1.17.4.2 | GenBank_anaerobic_ribonucleoside__triphosphate_reductase_Clo1313_1580 | -
RNDR4: Ribonucleoside diphosphate reductase  UDP   nuclear | Reduced thioredoxin + UDP_c => dUDP_c + H2O_c + Oxidized thioredoxin | cytosol | 1.17.4.1 | GenBank_ribonucleoside__diphosphate_reductase,_adenosylcobalamin__dependent_Clo1313_2179 | -
RNTR4: Ribonucleoside triphosphate reductase (UTP) | Reduced thioredoxin + UTP_c => dUTP_c + H2O_c + Oxidized thioredoxin | cytosol | 1.17.4.2 | GenBank_anaerobic_ribonucleoside__triphosphate_reductase_Clo1313_1580 | -